Cardiolipin Biosynthesis CL(a-13:0/14:0/15:0/22:0) (SMP0675042)

Organism: Rattus norvegicus
Category: Metabolite Pathway / Metabolic
Propagated by homology from SMP0230545

Summary
Cardiolipin (CL) is an important component of the inner mitochondrial membrane where it constitutes about 20% of the total lipid composition. It is essential for the optimal function of numerous enzymes that are involved in mitochondrial energy metabolism (Wikipedia). Cardiolipin biosynthesis occurs mainly in the mitochondria, but there also exists an alternative synthesis route for CDP-diacylglycerol that takes place in the endoplasmic reticulum. This second route may supplement this pathway. All membrane-localized enzymes are coloured dark green in the image. First, dihydroxyacetone phosphate (or glycerone phosphate) from glycolysis is used by the cytosolic enzyme glycerol-3-phosphate dehydrogenase [NAD(+)] to synthesize sn-glycerol 3-phosphate. Second, the mitochondrial outer membrane enzyme glycerol-3-phosphate acyltransferase esterifies an acyl-group to the sn-1 position of sn-glycerol 3-phosphate to form 1-acyl-sn-glycerol 3-phosphate (lysophosphatidic acid or LPA). Third, the enzyme 1-acyl-sn-glycerol-3-phosphate acyltransferase converts LPA into phosphatidic acid (PA or 1,2-diacyl-sn-glycerol 3-phosphate) by esterifying an acyl-group to the sn-2 position of the glycerol backbone. PA is then transferred to the inner mitochondrial membrane to continue cardiolipin synthesis. Fourth, magnesium-dependent phosphatidate cytidylyltransferase catalyzes the conversion of PA into CDP-diacylglycerol. Fifth, CDP-diacylglycerol--glycerol-3-phosphate 3-phosphatidyltransferase synthesizes phosphatidylglycerophosphate (PGP). Sixth, phosphatidylglycerophosphatase and protein-tyrosine phosphatase dephosphorylates PGP to form phosphatidylglycerol (PG). Last, cardiolipin synthase catalyzes the synthesis of cardiolipin by transferring a phosphatidyl group from a second CDP-diacylglycerol to PG. It requires a divalent metal cation cofactor.

References
PMID 15057822, PMID 22673903, PMID 15489334, PMID 15632090